Amino acids and related molecules in Staphylococcus aureus subsp aureus NCTC 8325
Subsystem of EMBL GEMs Staphylococcus aureus subsp aureus NCTC 8325, a genome-scale metabolic model of Staphylococcus aureus subsp aureus NCTC 8325. It holds 6 reactions and 3 genes.
The model file names no subsystems; reactions are grouped by the subsystem or pathway that their identifiers have in BiGG, VMH, KEGG or MetaCyc, so a group may be only a fragment of its pathway.

- Reduced glutathione + H2O <-> Cys-Gly + L-Glutamate in the extracellular space. Gamma glutamyltransferase (EC 3.4.19, 3.4.19.13), encoded by YP_498768.1.
- H+ + H2O + 1-(5-Phosphoribosyl)-AMP -> 1-(5-Phosphoribosyl)-5-[(5-phosphoribosylamino)methylideneamino]imidazole-4-carboxamide in the cytosol. Phosphoribosyl AMP cyclohydrolase (EC 3.5.4.19), no gene assigned.
- Reduced thioredoxin + L methionine R oxide -> H2O + L-Methionine + Oxidized thioredoxin in the cytosol. L methionine R oxide reductase  trdrd, encoded by YP_499956.1.
- Hydrogen peroxide + L-Methionine -> H2O + L methionine R oxide in the cytosol. L methionine R oxide  H2O2, encoded by YP_499956.1.
- Hydrogen peroxide + L-Methionine -> H2O + L Methionine S oxide in the cytosol. L methionine S oxide reductase  H2O2, encoded by YP_499957.1.
- Reduced thioredoxin + L Methionine S oxide -> H2O + L-Methionine + Oxidized thioredoxin in the cytosol. L methionine S oxide reductase  trdrd (EC 1.8.4.13, 1.8.4.14), encoded by YP_499957.1.